m9-EX_pyr_e:5.0-EX_ura_e:6.67Context_Model (extrevaro/e-merlin): Transport, Inner Membrane
Organism: Escherichia coli str. K-12 substr. MG1655
150 reactions and 136 genes.
The model file names no subsystems; reactions are grouped by the subsystem or pathway that their identifiers have in BiGG, VMH, KEGG or MetaCyc, so a group may be only a fragment of its pathway.

1. 5-Methylthio-D-ribose transport via proton symport (periplasm)
   5-Methylthio-D-ribose [cytosol] + H+ [cytosol] → 5-Methylthio-D-ribose [periplasm] + H+ [periplasm]

2. 4-aminobutyrate transport in via proton symport (periplasm)
   4-Aminobutanoate [periplasm] + H+ [periplasm] → 4-Aminobutanoate [cytosol] + H+ [cytosol]
   Genes: gabP

3. Acetoacetate transport via proton symport  (periplasm)
   Acetoacetate [periplasm] + H+ [periplasm] ⇌ Acetoacetate [cytosol] + H+ [cytosol]
   Genes: atoE

4. N-Acetyl-D-glucosamine transport via PEP:Pyr PTS  (periplasm)
   Phosphoenolpyruvate [cytosol] + N-Acetyl-D-glucosamine [periplasm] → N-Acetyl-D-glucosamine 6-phosphate [cytosol] + Pyruvate [cytosol]
   Genes: (nagE and ptsH and ptsI) or (ptsG and ptsH and ptsI and crr)

5. Pyruvate reversible transport via proton symport (periplasm)
   H+ [periplasm] + Pyruvate [periplasm] ⇌ H+ [cytosol] + Pyruvate [cytosol]

6. N-acetylneuraminate proton symport (periplasm)
   N-Acetylneuraminate [periplasm] + H+ [periplasm] → N-Acetylneuraminate [cytosol] + H+ [cytosol]
   Genes: nanT

7. O-Acetyl-L-serine export via facilitated transport
   O-Acetyl-L-serine [cytosol] → O-Acetyl-L-serine [periplasm]
   Genes: eamA or eamB

8. Acetate reversible transport via proton symport (periplasm)
   Acetate [periplasm] + H+ [periplasm] ⇌ Acetate [cytosol] + H+ [cytosol]

9. Na+/Acetate symport (periplasm)
   Acetate [periplasm] + Sodium [periplasm] → Acetate [cytosol] + Sodium [cytosol]
   Genes: actP

10. D-alanyl-D-alanine (DalaDala) transport via ABC system (periplasm)
   ATP C10H12N5O13P3 [cytosol] + H2O [cytosol] + D-Alanyl-D-alanine [periplasm] → ADP C10H12N5O10P2 [cytosol] + D-Alanyl-D-alanine [cytosol] + H+ [cytosol] + Phosphate [cytosol]
   Genes: (ddpF and ddpD and ddpC and ddpB and ddpA) or (dppF and dppD and dppC and dppB and dppA)

11. Adenine transport via proton symport (reversible) (periplasm)
   Adenine [periplasm] + H+ [periplasm] ⇌ Adenine [cytosol] + H+ [cytosol]
   Genes: xanP or adeP

12. Adenosine transport in via proton symport (periplasm)
   Adenosine [periplasm] + H+ [periplasm] → Adenosine [cytosol] + H+ [cytosol]
   Genes: nupC or nupG

13. L-alanine transport in via proton symport (periplasm)
   L-Alanine [periplasm] + H+ [periplasm] → L-Alanine [cytosol] + H+ [cytosol]
   Genes: cycA

14. L-alanine transport in via proton symport (periplasm)
   L-Alanine [periplasm] + H+ [periplasm] ⇌ L-Alanine [cytosol] + H+ [cytosol]

15. L-alanine transport in via sodium symport (periplasm)
   L-Alanine [periplasm] + Sodium [periplasm] → L-Alanine [cytosol] + Sodium [cytosol]
   Genes: yaaJ

16. Allantoin transport in via proton symport (periplasm)
   Allantoin [periplasm] + H+ [periplasm] ⇌ Allantoin [cytosol] + H+ [cytosol]
   Genes: allW

17. D-allose transport via ABC system (periplasm)
   ATP C10H12N5O13P3 [cytosol] + H2O [cytosol] + D-Allose [periplasm] → ADP C10H12N5O10P2 [cytosol] + D-Allose [cytosol] + H+ [cytosol] + Phosphate [cytosol]
   Genes: alsC and alsA and alsB

18. Aspartate transport via proton symport (2 H) (periplasm)
   L-Aspartate [periplasm] + 2 H+ [periplasm] → L-Aspartate [cytosol] + 2 H+ [cytosol]
   Genes: dctA

19. Cob(1)alamin transport via ABC system (periplasm), EC 3.6.3.33
   ATP C10H12N5O13P3 [cytosol] + H2O [cytosol] + Cob(I)alamin [periplasm] → ADP C10H12N5O10P2 [cytosol] + Cob(I)alamin [cytosol] + H+ [cytosol] + Phosphate [cytosol]
   Genes: btuF and btuD and btuC

20. Beta-alanine transport in via proton symport (periplasm)
   Beta-Alanine [periplasm] + H+ [periplasm] → Beta-Alanine [cytosol] + H+ [cytosol]
   Genes: cycA

21. Butanesulfonate transport via ABC system (periplasm)
   ATP C10H12N5O13P3 [cytosol] + H2O [cytosol] + Butanesulfonate [periplasm] → ADP C10H12N5O10P2 [cytosol] + Butanesulfonate [cytosol] + H+ [cytosol] + Phosphate [cytosol]
   Genes: (tauA and tauB and tauC) or (ssuB and ssuC and ssuA)

22. L-Cysteinylglycine (Cys-Gly) transport via ABC system (periplasm)
   ATP C10H12N5O13P3 [cytosol] + H2O [cytosol] + Cys Gly C5H10N2O3S [periplasm] → ADP C10H12N5O10P2 [cytosol] + Cys Gly C5H10N2O3S [cytosol] + H+ [cytosol] + Phosphate [cytosol]
   Genes: dppF and dppD and dppC and dppB and dppA

23. Choline transport via proton symport (periplasm)
   Choline C5H14NO [periplasm] + H+ [periplasm] → Choline C5H14NO [cytosol] + H+ [cytosol]
   Genes: betT or yeaV

24. Butyrate transport via proton symport, reversible (periplasm)
   Butyrate (n-C4:0) [periplasm] + H+ [periplasm] ⇌ Butyrate (n-C4:0) [cytosol] + H+ [cytosol]
   Genes: atoE

25. Lysine/Cadaverine antiporter (periplasm)
   1,5-Diaminopentane [cytosol] + H+ [periplasm] + L-Lysine [periplasm] → L-Lysine [cytosol] + H+ [cytosol] + 1,5-Diaminopentane [periplasm]
   Genes: cadB

26. CO2 transporter via diffusion (periplasm)
   CO2 [periplasm] ⇌ CO2 [cytosol]
   Genes: none (spontaneous)

27. L-cysteine export via facilitated transport
   L-Cysteine [cytosol] → L-Cysteine [periplasm]
   Genes: eamA or eamB

28. Cytidine transport in via proton symport (periplasm)
   Cytidine [periplasm] + H+ [periplasm] → Cytidine [cytosol] + H+ [cytosol]
   Genes: nupC or nupG

29. Cytidine transport in via proton symport (periplasm)
   Cytidine [periplasm] + H+ [periplasm] ⇌ Cytidine [cytosol] + H+ [cytosol]
   Genes: xapB

30. D-lactate transport via proton symport (periplasm)
   H+ [periplasm] + D-Lactate [periplasm] ⇌ H+ [cytosol] + D-Lactate [cytosol]
   Genes: glcA or lldP

31. Deoxyadenosine transport in via proton symport (periplasm)
   Deoxyadenosine [periplasm] + H+ [periplasm] → Deoxyadenosine [cytosol] + H+ [cytosol]
   Genes: nupC or nupG

32. D-alanine transport in via proton symport (periplasm)
   D-Alanine [periplasm] + H+ [periplasm] → D-Alanine [cytosol] + H+ [cytosol]
   Genes: cycA

33. Deoxycytidine transport in via proton symport (periplasm)
   Deoxycytidine [periplasm] + H+ [periplasm] → Deoxycytidine [cytosol] + H+ [cytosol]
   Genes: nupC or nupG

34. Deoxyguanosine transport in via proton symport (periplasm)
   Deoxyguanosine [periplasm] + H+ [periplasm] → Deoxyguanosine [cytosol] + H+ [cytosol]
   Genes: nupG

35. L-arabinose transport via proton symport (periplasm)
   L-Arabinose [periplasm] + H+ [periplasm] ⇌ L-Arabinose [cytosol] + H+ [cytosol]
   Genes: araE

36. Arginine/agmatine antiport (periplasm)
   Agmatine [cytosol] + L-Arginine [periplasm] ⇌ L-Arginine [cytosol] + Agmatine [periplasm]
   Genes: adiC

37. Arginine/ornithine antiporter (periplasm)
   Ornithine [cytosol] + L-Arginine [periplasm] ⇌ L-Arginine [cytosol] + Ornithine [periplasm]
   Genes: ydgI

38. Putrescine/ornithine antiporter (periplasm)
   Ornithine [cytosol] + Putrescine [periplasm] ⇌ Putrescine [cytosol] + Ornithine [periplasm]
   Genes: potE

39. D-serine transport in via proton symport (periplasm)
   H+ [periplasm] + D-Serine [periplasm] → H+ [cytosol] + D-Serine [cytosol]
   Genes: cycA

40. Deoxyinosine transport in via proton symport (periplasm)
   Deoxyinosine [periplasm] + H+ [periplasm] → Deoxyinosine [cytosol] + H+ [cytosol]
   Genes: nupG

41. Deoxyuridine transport in via proton symport (periplasm)
   Deoxyuridine [periplasm] + H+ [periplasm] → Deoxyuridine [cytosol] + H+ [cytosol]
   Genes: nupC or nupG

42. Ethanol reversible transport via diffusion (periplasm)
   Ethanol [periplasm] ⇌ Ethanol [cytosol]
   Genes: none (spontaneous)

43. Fructose-6-phosphate transport via phosphate antiport (periplasm)
   2 Phosphate [cytosol] + D-Fructose 6-phosphate [periplasm] → D-Fructose 6-phosphate [cytosol] + 2 Phosphate [periplasm]
   Genes: uhpT

44. Fructoselysine transport via proton symport (periplasm)
   H+ [periplasm] + Fructoselysine [periplasm] → Fructoselysine [cytosol] + H+ [cytosol]
   Genes: frlA

45. D-fructuronate transport via proton symport, reversible (periplasm)
   H+ [periplasm] + D-Fructuronate [periplasm] ⇌ D-Fructuronate [cytosol] + H+ [cytosol]
   Genes: gntP

46. L-fucose transport via proton symport (periplasm)
   H+ [periplasm] + L-Fucose [periplasm] ⇌ L-Fucose [cytosol] + H+ [cytosol]
   Genes: fucP

47. Fumarate transport via proton symport (2 H) (periplasm)
   2 H+ [periplasm] + Fumarate [periplasm] → Fumarate [cytosol] + 2 H+ [cytosol]
   Genes: dctA

48. Fumarate transport via proton symport (3 H) (periplasm)
   3 H+ [periplasm] + Fumarate [periplasm] → Fumarate [cytosol] + 3 H+ [cytosol]
   Genes: dcuC or dcuB or dcuA

49. Glucose-6-phosphate transport via phosphate antiport (periplasm)
   2 Phosphate [cytosol] + D-Glucose 6-phosphate [periplasm] → D-Glucose 6-phosphate [cytosol] + 2 Phosphate [periplasm]
   Genes: uhpT

50. D-gluconate transport via proton symport, reversible (periplasm)
   D-Gluconate [periplasm] + H+ [periplasm] ⇌ D-Gluconate [cytosol] + H+ [cytosol]
   Genes: gntT or idnT or gntP or gntU

51. L-galactonate transport via proton symport (periplasm)
   L-Galactonate [periplasm] + H+ [periplasm] → L-Galactonate [cytosol] + H+ [cytosol]
   Genes: lgoT

52. D-galactarte transport via proton symport, reversible (periplasm)
   D-Galactarate [periplasm] + H+ [periplasm] ⇌ D-Galactarate [cytosol] + H+ [cytosol]
   Genes: gudP or garP

53. D-glucarate transport via proton symport, reversible (periplasm)
   D-Glucarate [periplasm] + H+ [periplasm] ⇌ D-Glucarate [cytosol] + H+ [cytosol]
   Genes: gudP or garP

54. D-glucose transport via ABC system (periplasm), EC 3.6.3.17
   ATP C10H12N5O13P3 [cytosol] + H2O [cytosol] + D-Glucose [periplasm] → ADP C10H12N5O10P2 [cytosol] + D-Glucose [cytosol] + H+ [cytosol] + Phosphate [cytosol]
   Genes: mglC and mglA and mglB

55. D-glucose transport via PEP:Pyr PTS (periplasm)
   Phosphoenolpyruvate [cytosol] + D-Glucose [periplasm] → D-Glucose 6-phosphate [cytosol] + Pyruvate [cytosol]
   Genes: (ptsG and ptsH and ptsI and crr) or (malX and ptsH and ptsI and crr) or (manX and manY and manZ and ptsH and ptsI)

56. D-galactose transport via ABC system (periplasm), EC 3.6.3.17
   ATP C10H12N5O13P3 [cytosol] + H2O [cytosol] + D-Galactose [periplasm] → ADP C10H12N5O10P2 [cytosol] + D-Galactose [cytosol] + H+ [cytosol] + Phosphate [cytosol]
   Genes: (mglC and mglA and mglB) or (ytfQ and ytfT and yjfF and ytfR)

57. D-galactose transport in via proton symport (periplasm)
   D-Galactose [periplasm] + H+ [periplasm] → D-Galactose [cytosol] + H+ [cytosol]
   Genes: galP

58. D-Glucosamine 6-phosphate transport via phosphate antiport (periplasm)
   2 Phosphate [cytosol] + D-Glucosamine 6-phosphate [periplasm] → D-Glucosamine 6-phosphate [cytosol] + 2 Phosphate [periplasm]
   Genes: uhpT

59. L-glutamate transport via proton symport, reversible (periplasm)
   L-Glutamate [periplasm] + H+ [periplasm] ⇌ L-Glutamate [cytosol] + H+ [cytosol]
   Genes: gltP

60. Na+/glutamate symport (periplasm)
   L-Glutamate [periplasm] + Sodium [periplasm] → L-Glutamate [cytosol] + Sodium [cytosol]
   Genes: gltS

61. Glyceraldehyde facilitated diffusion (periplasm)
   D-Glyceraldehyde [periplasm] ⇌ D-Glyceraldehyde [cytosol]
   Genes: glpF

62. Glycine betaine transport via proton symport (periplasm)
   Glycine betaine [periplasm] + H+ [periplasm] → Glycine betaine [cytosol] + H+ [cytosol]
   Genes: yeaV or proP

63. Glycerol-3-phosphate : phosphate antiporter (periplasm)
   Phosphate [cytosol] + Glycerol 3-phosphate [periplasm] → Glycerol 3-phosphate [cytosol] + Phosphate [periplasm]
   Genes: glpT

64. D-glycerate transport via proton symport, reversible (periplasm)
   (R)-Glycerate [periplasm] + H+ [periplasm] ⇌ (R)-Glycerate [cytosol] + H+ [cytosol]
   Genes: gudP or garP

65. H2O transport via diffusion (periplasm)
   H2O [periplasm] ⇌ H2O [cytosol]
   Genes: aqpZ (can also be spontaneous)

66. Glycolate transport via proton symport, reversible (periplasm)
   Glycolate C2H3O3 [periplasm] + H+ [periplasm] ⇌ Glycolate C2H3O3 [cytosol] + H+ [cytosol]
   Genes: glcA or lldP

67. Glycolate transport via sodium symport (periplasm)
   Glycolate C2H3O3 [periplasm] + Sodium [periplasm] → Glycolate C2H3O3 [cytosol] + Sodium [cytosol]
   Genes: actP

68. Glycerol transport via channel (periplasm)
   Glycerol [cytosol] ⇌ Glycerol [periplasm]
   Genes: glpF (can also be spontaneous)

69. H2s transport (periplasm)
   Hydrogen sulfide [cytosol] → Hydrogen sulfide [periplasm]
   Genes: none (spontaneous)

70. Glycine transport in via proton symport (periplasm)
   Glycine [periplasm] + H+ [periplasm] → Glycine [cytosol] + H+ [cytosol]
   Genes: yeaV or cycA

71. Hexanoate transport via proton symport, reversible (periplasm)
   H+ [periplasm] + Hexanoate (n-C6:0) [periplasm] ⇌ H+ [cytosol] + Hexanoate (n-C6:0) [cytosol]
   Genes: atoE

72. Enterochelin transport (secretion)
   Enterochelin [cytosol] + H+ [periplasm] → H+ [cytosol] + Enterochelin [periplasm]
   Genes: entS

73. Guanosine transport in via proton symport (periplasm)
   Guanosine [periplasm] + H+ [periplasm] → Guanosine [cytosol] + H+ [cytosol]
   Genes: nupG

74. Reduced glutathione via ABC system (periplasm)
   ATP C10H12N5O13P3 [cytosol] + H2O [cytosol] + Reduced glutathione [periplasm] → ADP C10H12N5O10P2 [cytosol] + Reduced glutathione [cytosol] + H+ [cytosol] + Phosphate [cytosol]
   Genes: gsiA and gsiB and gsiC and gsiD

75. Isethionate transport via ABC system (periplasm)
   ATP C10H12N5O13P3 [cytosol] + H2O [cytosol] + Isethionic acid [periplasm] → ADP C10H12N5O10P2 [cytosol] + H+ [cytosol] + Phosphate [cytosol] + Isethionic acid [cytosol]
   Genes: (tauA and tauB and tauC) or (ssuB and ssuC and ssuA)

76. KDO(2)-lipid IV A transport via ABC system (periplasm)
   ATP C10H12N5O13P3 [cytosol] + H2O [cytosol] + KDO(2)-lipid IV(A) [cytosol] → ADP C10H12N5O10P2 [cytosol] + H+ [cytosol] + Phosphate [cytosol] + KDO(2)-lipid IV(A) [periplasm]
   Genes: msbA

77. L-lactate reversible transport via proton symport (periplasm)
   H+ [periplasm] + L-Lactate [periplasm] ⇌ H+ [cytosol] + L-Lactate [cytosol]
   Genes: glcA or lldP

78. L-alanyl-D-glutamate transport in via proton symport (periplasm)
   L-alanine-D-glutamate [periplasm] + H+ [periplasm] → L-alanine-D-glutamate [cytosol] + H+ [cytosol]
   Genes: dtpD or dtpA or dtpB or dtpC

79. L-alanyl-L-glutamate transport in via proton symport (periplasm)
   L-alanine-L-glutamate [periplasm] + H+ [periplasm] → L-alanine-L-glutamate [cytosol] + H+ [cytosol]
   Genes: dtpD or dtpA or dtpB or dtpC

80. L-isoleucine reversible transport via proton symport (periplasm)
   H+ [periplasm] + L-Isoleucine [periplasm] ⇌ H+ [cytosol] + L-Isoleucine [cytosol]
   Genes: brnQ

81. Na+/myo-inositol symporter (periplasm)
   Sodium [periplasm] + Myo-Inositol [periplasm] → Sodium [cytosol] + Myo-Inositol [cytosol]
   Genes: yidK

82. Inosine transport in via proton symport (periplasm)
   H+ [periplasm] + Inosine [periplasm] → H+ [cytosol] + Inosine [cytosol]
   Genes: nupG

83. L-leucine reversible transport via proton symport (periplasm)
   H+ [periplasm] + L-Leucine [periplasm] ⇌ L-Leucine [cytosol] + H+ [cytosol]
   Genes: brnQ

84. D-Malate transport via proton symport (2 H) (periplasm)
   2 H+ [periplasm] + D-Malate [periplasm] → D-Malate [cytosol] + 2 H+ [cytosol]
   Genes: dctA

85. Methanol reversible transport via diffusion (periplasm)
   Methanol [periplasm] ⇌ Methanol [cytosol]
   Genes: none (spontaneous)

86. Malate transport via proton symport (2 H) (periplasm)
   2 H+ [periplasm] + L-Malate [periplasm] → L-Malate [cytosol] + 2 H+ [cytosol]
   Genes: dctA

87. Mannose-6-phosphate transport via phosphate antiport (periplasm)
   2 Phosphate [cytosol] + D-Mannose 6-phosphate [periplasm] → D-Mannose 6-phosphate [cytosol] + 2 Phosphate [periplasm]
   Genes: uhpT

88. L-methionine transport via ABC system (periplasm)
   ATP C10H12N5O13P3 [cytosol] + H2O [cytosol] + L-Methionine [periplasm] → ADP C10H12N5O10P2 [cytosol] + H+ [cytosol] + L-Methionine [cytosol] + Phosphate [cytosol]
   Genes: metQ and metI and metN

89. Orotate transport via proton symport (2 H) (periplasm)
   2 H+ [periplasm] + Orotate C5H3N2O4 [periplasm] → 2 H+ [cytosol] + Orotate C5H3N2O4 [cytosol]
   Genes: dctA

90. Phosphatidate transport via ABC system (n-C12:0, periplasm)
   ATP C10H12N5O13P3 [cytosol] + H2O [cytosol] + 1,2-didodecanoyl-sn-glycerol 3-phosphate [cytosol] → ADP C10H12N5O10P2 [cytosol] + H+ [cytosol] + Phosphate [cytosol] + 1,2-didodecanoyl-sn-glycerol 3-phosphate [periplasm]
   Genes: msbA

91. Phosphatidate transport via ABC system (n-C14:0, periplasm)
   ATP C10H12N5O13P3 [cytosol] + H2O [cytosol] + 1,2-ditetradecanoyl-sn-glycerol 3-phosphate [cytosol] → ADP C10H12N5O10P2 [cytosol] + H+ [cytosol] + Phosphate [cytosol] + 1,2-ditetradecanoyl-sn-glycerol 3-phosphate [periplasm]
   Genes: msbA

92. Phosphatidate transport via ABC system (n-C14:1, periplasm)
   ATP C10H12N5O13P3 [cytosol] + H2O [cytosol] + 1,2-ditetradec-7-enoyl-sn-glycerol 3-phosphate [cytosol] → ADP C10H12N5O10P2 [cytosol] + H+ [cytosol] + Phosphate [cytosol] + 1,2-ditetradec-7-enoyl-sn-glycerol 3-phosphate [periplasm]
   Genes: msbA

93. Phosphatidate transport via ABC system (n-C16:0, periplasm)
   ATP C10H12N5O13P3 [cytosol] + H2O [cytosol] + 1,2-dihexadecanoyl-sn-glycerol 3-phosphate [cytosol] → ADP C10H12N5O10P2 [cytosol] + H+ [cytosol] + Phosphate [cytosol] + 1,2-dihexadecanoyl-sn-glycerol 3-phosphate [periplasm]
   Genes: msbA

94. Phosphatidate transport via ABC system (n-C16:1, periplasm)
   ATP C10H12N5O13P3 [cytosol] + H2O [cytosol] + 1,2-dihexadec-9-enoyl-sn-glycerol 3-phosphate [cytosol] → ADP C10H12N5O10P2 [cytosol] + H+ [cytosol] + Phosphate [cytosol] + 1,2-dihexadec-9-enoyl-sn-glycerol 3-phosphate [periplasm]
   Genes: msbA

95. Phosphatidate transport via ABC system (n-C18:0, periplasm)
   ATP C10H12N5O13P3 [cytosol] + H2O [cytosol] + 1,2-dioctadecanoyl-sn-glycerol 3-phosphate [cytosol] → ADP C10H12N5O10P2 [cytosol] + H+ [cytosol] + Phosphate [cytosol] + 1,2-dioctadecanoyl-sn-glycerol 3-phosphate [periplasm]
   Genes: msbA

96. Phosphatidate transport via ABC system (n-C18:1, periplasm)
   ATP C10H12N5O13P3 [cytosol] + H2O [cytosol] + 1,2-dioctadec-11-enoyl-sn-glycerol 3-phosphate [cytosol] → ADP C10H12N5O10P2 [cytosol] + H+ [cytosol] + Phosphate [cytosol] + 1,2-dioctadec-11-enoyl-sn-glycerol 3-phosphate [periplasm]
   Genes: msbA

97. Phosphatidylethanolamine transport via ABC system (n-C12:0, periplasm)
   ATP C10H12N5O13P3 [cytosol] + H2O [cytosol] + Phosphatidylethanolamine (didodecanoyl, n-C12:0) [cytosol] → ADP C10H12N5O10P2 [cytosol] + H+ [cytosol] + Phosphate [cytosol] + Phosphatidylethanolamine (didodecanoyl, n-C12:0) [periplasm]
   Genes: msbA

98. Phosphatidylethanolamine transport via ABC system (n-C14:0, periplasm)
   ATP C10H12N5O13P3 [cytosol] + H2O [cytosol] + Phosphatidylethanolamine (ditetradecanoyl, n-C14:0) [cytosol] → ADP C10H12N5O10P2 [cytosol] + H+ [cytosol] + Phosphate [cytosol] + Phosphatidylethanolamine (ditetradecanoyl, n-C14:0) [periplasm]
   Genes: msbA

99. Phosphatidylethanolamine transport via ABC system (n-C14:1, periplasm)
   ATP C10H12N5O13P3 [cytosol] + H2O [cytosol] + Phosphatidylethanolamine (ditetradec-7-enoyl, n-C14:1) [cytosol] → ADP C10H12N5O10P2 [cytosol] + H+ [cytosol] + Phosphate [cytosol] + Phosphatidylethanolamine (ditetradec-7-enoyl, n-C14:1) [periplasm]
   Genes: msbA

100. Phosphatidylglycerol transport via ABC system (n-C12:0, periplasm)
   ATP C10H12N5O13P3 [cytosol] + H2O [cytosol] + Phosphatidylglycerol (didodecanoyl, n-C12:0) [cytosol] → ADP C10H12N5O10P2 [cytosol] + H+ [cytosol] + Phosphate [cytosol] + Phosphatidylglycerol (didodecanoyl, n-C12:0) [periplasm]
   Genes: msbA

101. Phosphatidylglycerol transport via ABC system (n-C14:0, periplasm)
   ATP C10H12N5O13P3 [cytosol] + H2O [cytosol] + Phosphatidylglycerol (ditetradecanoyl, n-C14:0) [cytosol] → ADP C10H12N5O10P2 [cytosol] + H+ [cytosol] + Phosphate [cytosol] + Phosphatidylglycerol (ditetradecanoyl, n-C14:0) [periplasm]
   Genes: msbA

102. Phosphatidylglycerol transport via ABC system (n-C14:1, periplasm)
   ATP C10H12N5O13P3 [cytosol] + H2O [cytosol] + Phosphatidylglycerol (ditetradec-7-enoyl, n-C14:1) [cytosol] → ADP C10H12N5O10P2 [cytosol] + H+ [cytosol] + Phosphate [cytosol] + Phosphatidylglycerol (ditetradec-7-enoyl, n-C14:1) [periplasm]
   Genes: msbA

103. Phosphatidylglycerol transport via ABC system (n-C16:0, periplasm)
   ATP C10H12N5O13P3 [cytosol] + H2O [cytosol] + Phosphatidylglycerol (dihexadecanoyl, n-C16:0) [cytosol] → ADP C10H12N5O10P2 [cytosol] + H+ [cytosol] + Phosphate [cytosol] + Phosphatidylglycerol (dihexadecanoyl, n-C16:0) [periplasm]
   Genes: msbA

104. Phosphatidylglycerol transport via ABC system (n-C16:1, periplasm)
   ATP C10H12N5O13P3 [cytosol] + H2O [cytosol] + Phosphatidylglycerol (dihexadec-9-enoyl, n-C16:1) [cytosol] → ADP C10H12N5O10P2 [cytosol] + H+ [cytosol] + Phosphate [cytosol] + Phosphatidylglycerol (dihexadec-9-enoyl, n-C16:1) [periplasm]
   Genes: msbA

105. Phosphatidylethanolamine transport via ABC system (n-C16:0, periplasm)
   ATP C10H12N5O13P3 [cytosol] + H2O [cytosol] + Phosphatidylethanolamine (dihexadecanoyl, n-C16:0) [cytosol] → ADP C10H12N5O10P2 [cytosol] + H+ [cytosol] + Phosphate [cytosol] + Phosphatidylethanolamine (dihexadecanoyl, n-C16:0) [periplasm]
   Genes: msbA

106. Phosphatidylethanolamine transport via ABC system (n-C16:1, periplasm)
   ATP C10H12N5O13P3 [cytosol] + H2O [cytosol] + Phosphatidylethanolamine (dihexadec-9enoyl, n-C16:1) [cytosol] → ADP C10H12N5O10P2 [cytosol] + H+ [cytosol] + Phosphate [cytosol] + Phosphatidylethanolamine (dihexadec-9enoyl, n-C16:1) [periplasm]
   Genes: msbA

107. Phosphatidylglycerol transport via ABC system (n-C18:0, periplasm)
   ATP C10H12N5O13P3 [cytosol] + H2O [cytosol] + Phosphatidylglycerol (dioctadecanoyl, n-C18:0) [cytosol] → ADP C10H12N5O10P2 [cytosol] + H+ [cytosol] + Phosphate [cytosol] + Phosphatidylglycerol (dioctadecanoyl, n-C18:0) [periplasm]
   Genes: msbA

108. Phosphatidylglycerol transport via ABC system (n-C18:1, periplasm)
   ATP C10H12N5O13P3 [cytosol] + H2O [cytosol] + Phosphatidylglycerol (dioctadec-11-enoyl, n-C18:1) [cytosol] → ADP C10H12N5O10P2 [cytosol] + H+ [cytosol] + Phosphate [cytosol] + Phosphatidylglycerol (dioctadec-11-enoyl, n-C18:1) [periplasm]
   Genes: msbA

109. Phosphatidylethanolamine transport via ABC system (n-C18:0, periplasm)
   ATP C10H12N5O13P3 [cytosol] + H2O [cytosol] + Phosphatidylethanolamine (dioctadecanoyl, n-C18:0) [cytosol] → ADP C10H12N5O10P2 [cytosol] + H+ [cytosol] + Phosphate [cytosol] + Phosphatidylethanolamine (dioctadecanoyl, n-C18:0) [periplasm]
   Genes: msbA

110. Phosphatidylethanolamine transport via ABC system (n-C18:1, periplasm)
   ATP C10H12N5O13P3 [cytosol] + H2O [cytosol] + Phosphatidylethanolamine (dioctadec-11-enoyl, n-C18:1) [cytosol] → ADP C10H12N5O10P2 [cytosol] + H+ [cytosol] + Phosphate [cytosol] + Phosphatidylethanolamine (dioctadec-11-enoyl, n-C18:1) [periplasm]
   Genes: msbA

111. Phosphatidylglycerophosphate transport via ABC system (n-C12:0, periplasm)
   ATP C10H12N5O13P3 [cytosol] + H2O [cytosol] + Phosphatidylglycerophosphate (didodecanoyl, n-C12:0) [cytosol] → ADP C10H12N5O10P2 [cytosol] + H+ [cytosol] + Phosphate [cytosol] + Phosphatidylglycerophosphate (didodecanoyl, n-C12:0) [periplasm]
   Genes: msbA

112. Phosphatidylglycerophosphate transport via ABC system (n-C14:0, periplasm)
   ATP C10H12N5O13P3 [cytosol] + H2O [cytosol] + Phosphatidylglycerophosphate (ditetradecanoyl, n-C14:0) [cytosol] → ADP C10H12N5O10P2 [cytosol] + H+ [cytosol] + Phosphate [cytosol] + Phosphatidylglycerophosphate (ditetradecanoyl, n-C14:0) [periplasm]
   Genes: msbA

113. Phosphatidylglycerophosphate transport via ABC system (n-C14:1, periplasm)
   ATP C10H12N5O13P3 [cytosol] + H2O [cytosol] + Phosphatidylglycerophosphate (ditetradec-7-enoyl, n-C14:1) [cytosol] → ADP C10H12N5O10P2 [cytosol] + H+ [cytosol] + Phosphate [cytosol] + Phosphatidylglycerophosphate (ditetradec-7-enoyl, n-C14:1) [periplasm]
   Genes: msbA

114. Phosphatidylglycerophosphate transport via ABC system (n-C16:0, periplasm)
   ATP C10H12N5O13P3 [cytosol] + H2O [cytosol] + Phosphatidylglycerophosphate (dihexadecanoyl, n-C16:0) [cytosol] → ADP C10H12N5O10P2 [cytosol] + H+ [cytosol] + Phosphate [cytosol] + Phosphatidylglycerophosphate (dihexadecanoyl, n-C16:0) [periplasm]
   Genes: msbA

115. Phosphatidylglycerophosphate transport via ABC system (n-C16:1, periplasm)
   ATP C10H12N5O13P3 [cytosol] + H2O [cytosol] + Phosphatidylglycerophosphate (dihexadec-9-enoyl, n-C16:1) [cytosol] → ADP C10H12N5O10P2 [cytosol] + H+ [cytosol] + Phosphate [cytosol] + Phosphatidylglycerophosphate (dihexadec-9-enoyl, n-C16:1) [periplasm]
   Genes: msbA

116. Phosphatidylglycerophosphate transport via ABC system (n-C18:0, periplasm)
   ATP C10H12N5O13P3 [cytosol] + H2O [cytosol] + Phosphatidylglycerophosphate (dioctadecanoyl, n-C18:0) [cytosol] → ADP C10H12N5O10P2 [cytosol] + H+ [cytosol] + Phosphate [cytosol] + Phosphatidylglycerophosphate (dioctadecanoyl, n-C18:0) [periplasm]
   Genes: msbA

117. Phosphatidylglycerophosphate transport via ABC system (n-C18:1, periplasm)
   ATP C10H12N5O13P3 [cytosol] + H2O [cytosol] + Phosphatidylglycerophosphate (dioctadec-11-enoyl, n-C18:1) [cytosol] → ADP C10H12N5O10P2 [cytosol] + H+ [cytosol] + Phosphate [cytosol] + Phosphatidylglycerophosphate (dioctadec-11-enoyl, n-C18:1) [periplasm]
   Genes: msbA

118. L-phenylalanine reversible transport via proton symport (periplasm)
   H+ [periplasm] + L-Phenylalanine [periplasm] ⇌ H+ [cytosol] + L-Phenylalanine [cytosol]
   Genes: aroP or pheP or yddG

119. 3-phenylpropionate transport via proton symport, reversible (periplasm)
   H+ [periplasm] + Phenylpropanoate [periplasm] ⇌ H+ [cytosol] + Phenylpropanoate [cytosol]
   Genes: hcaT

120. Psicoselysine transport via proton symport (periplasm)
   H+ [periplasm] + Psicoselysine [periplasm] → H+ [cytosol] + Psicoselysine [cytosol]
   Genes: frlA

121. D-sorbitol transport via PEP:Pyr PTS (periplasm)
   Phosphoenolpyruvate [cytosol] + D-Sorbitol [periplasm] → Pyruvate [cytosol] + D-Sorbitol 6-phosphate [cytosol]
   Genes: ptsH and ptsI and srlA and srlE and srlB

122. L-serine reversible transport via proton symport (periplasm)
   H+ [periplasm] + L-Serine [periplasm] ⇌ H+ [cytosol] + L-Serine [cytosol]
   Genes: sdaC or tdcC

123. L-serine via sodium symport (periplasm)
   Sodium [periplasm] + L-Serine [periplasm] → Sodium [cytosol] + L-Serine [cytosol]
   Genes: sstT

124. Putrescine transport in via proton symport
   H+ [periplasm] + Putrescine [periplasm] → H+ [cytosol] + Putrescine [cytosol]
   Genes: potE or puuP

125. Shikimate transport in via proton symport (periplasm)
   H+ [periplasm] + Shikimate [periplasm] → H+ [cytosol] + Shikimate [cytosol]
   Genes: shiA

126. L-threonine reversible transport via proton symport (periplasm)
   H+ [periplasm] + L-Threonine [periplasm] ⇌ H+ [cytosol] + L-Threonine [cytosol]
   Genes: tdcC

127. L-threonine  via sodium symport (periplasm)
   Sodium [periplasm] + L-Threonine [periplasm] → Sodium [cytosol] + L-Threonine [cytosol]
   Genes: sstT

128. Taurine transport via ABC system (periplasm), EC 3.6.3.36
   ATP C10H12N5O13P3 [cytosol] + H2O [cytosol] + Taurine C2H7NO3S [periplasm] → ADP C10H12N5O10P2 [cytosol] + H+ [cytosol] + Phosphate [cytosol] + Taurine C2H7NO3S [cytosol]
   Genes: tauA and tauB and tauC

129. Thymidine transport in via proton symport (periplasm)
   H+ [periplasm] + Thymidine C10H14N2O5 [periplasm] → H+ [cytosol] + Thymidine C10H14N2O5 [cytosol]
   Genes: nupC or nupG

130. L-tryptophan reversible transport via proton symport (periplasm)
   H+ [periplasm] + L-Tryptophan [periplasm] ⇌ H+ [cytosol] + L-Tryptophan [cytosol]
   Genes: aroP or yddG or mtr or tnaB

131. Thiamine transport via ABC system (periplasm)
   ATP C10H12N5O13P3 [cytosol] + H2O [cytosol] + Thiamin [periplasm] → ADP C10H12N5O10P2 [cytosol] + H+ [cytosol] + Phosphate [cytosol] + Thiamin [cytosol]
   Genes: thiQ and thiP and thiB

132. L-tyrosine reversible transport via proton symport (periplasm)
   H+ [periplasm] + L-Tyrosine [periplasm] ⇌ H+ [cytosol] + L-Tyrosine [cytosol]
   Genes: aroP or pheP or yddG or tyrP

133. Uridine transport in via proton symport (periplasm)
   H+ [periplasm] + Uridine [periplasm] → H+ [cytosol] + Uridine [cytosol]
   Genes: nupC or nupG

134. L-valine reversible transport via proton symport (periplasm)
   H+ [periplasm] + L-Valine [periplasm] ⇌ H+ [cytosol] + L-Valine [cytosol]
   Genes: brnQ or (ygaZ and ygaH)

135. D-ribose transport via ABC system (periplasm), EC 3.6.3.17
   ATP C10H12N5O13P3 [cytosol] + H2O [cytosol] + D-Ribose [periplasm] → ADP C10H12N5O10P2 [cytosol] + H+ [cytosol] + Phosphate [cytosol] + D-Ribose [cytosol]
   Genes: (alsC and alsA and alsB) or (rbsD and rbsA and rbsC and rbsB) or (ytfQ and ytfT and yjfF and ytfR)

136. L-xylulose transport in via proton symport (periplasm)
   H+ [periplasm] + L-Xylulose [periplasm] → H+ [cytosol] + L-Xylulose [cytosol]
   Genes: yiaM and yiaN and yiaO

137. D-xylose transport via ABC system (periplasm)
   ATP C10H12N5O13P3 [cytosol] + H2O [cytosol] + D-Xylose [periplasm] → ADP C10H12N5O10P2 [cytosol] + H+ [cytosol] + Phosphate [cytosol] + D-Xylose [cytosol]
   Genes: xylF and xylG and xylH

138. D-xylose transport in via proton symport (periplasm)
   H+ [periplasm] + D-Xylose [periplasm] → H+ [cytosol] + D-Xylose [cytosol]
   Genes: xylE

139. Uracil transport in via proton symport (periplasm)
   H+ [periplasm] + Uracil [periplasm] ⇌ H+ [cytosol] + Uracil [cytosol]
   Genes: rutG

140. Urea transport via facilitate diffusion (periplasm)
   Urea CH4N2O [periplasm] ⇌ Urea CH4N2O [cytosol]
   Genes: glpF

141. Formate transport via proton symport (uptake only, periplasm)
   H+ [periplasm] + Formate [periplasm] → Formate [cytosol] + H+ [cytosol]
   Genes: focA or focB

142. Formate transport via diffusion (cytoplasm to periplasm)
   Formate [cytosol] → Formate [periplasm]
   Genes: focA or focB

143. Lactose transport via proton aniport (periplasm)
   Lactose C12H22O11 [cytosol] + H+ [periplasm] → H+ [cytosol] + Lactose C12H22O11 [periplasm]
   Genes: setA or ydeA or setB

144. Lactose transport via proton symport (periplasm)
   H+ [periplasm] + Lactose C12H22O11 [periplasm] ⇌ Lactose C12H22O11 [cytosol] + H+ [cytosol]
   Genes: lacY

145. Succinate:aspartate antiporter (periplasm)
   Succinate [cytosol] + L-Aspartate [periplasm] → L-Aspartate [cytosol] + Succinate [periplasm]
   Genes: dcuC or dcuB or dcuA Closed in the default model.

146. Succinate transport via proton symport (2 H) (periplasm)
   2 H+ [periplasm] + Succinate [periplasm] → 2 H+ [cytosol] + Succinate [cytosol]
   Genes: dctA

147. Succinate transport out via proton antiport (periplasm)
   Succinate [cytosol] + H+ [periplasm] → H+ [cytosol] + Succinate [periplasm]

148. Tartrate/succinate antiporter (periplasm)
   Succinate [cytosol] + L-tartrate [periplasm] ⇌ L-tartrate [cytosol] + Succinate [periplasm]
   Genes: ttdT

149. Succinate:fumarate antiporter (periplasm)
   Succinate [cytosol] + Fumarate [periplasm] → Fumarate [cytosol] + Succinate [periplasm]
   Genes: dcuC or dcuB or dcuA Closed in the default model.

150. Succinate:malate antiporter (periplasm)
   Succinate [cytosol] + L-Malate [periplasm] → L-Malate [cytosol] + Succinate [periplasm]
   Genes: dcuC or dcuB or dcuA Closed in the default model.